Gut microbiome atlas model msp_0585: genome-scale metabolic model of Methanobrevibacter smithii 1 (metagenomic species pangenome msp_0585)
An automatically built model of a metagenomic species pangenome from the Human Gut Microbiome Atlas. It has no gene rules.

The model has 1389 reactions, 1456 metabolites and 0 genes. Metabolites by compartment: cytosol 1311, boundary 144, extracellularC 1.
The model file names no subsystems; reactions are grouped by the subsystem or pathway that their identifiers have in BiGG, VMH, KEGG or MetaCyc, so a group may be only a fragment of its pathway.

Subsystems (reactions, genes):
- Reactions with no subsystem: 392, 0
- Transport: 155, 0
- Exchange and demand reactions: 134, 0
- Purine metabolism: 57, 0
- Porphyrin and chlorophyll metabolism: 41, 0
- Pyrimidine metabolism: 34, 0
- Cysteine and methionine metabolism: 24, 0
- Methane metabolism: 23, 0
- Glycolysis / Gluconeogenesis: 20, 0
- Amino sugar and nucleotide sugar metabolism: 17, 0
- Lysine biosynthesis: 17, 0
- Galactose metabolism: 17, 0
- Aminoacyl-tRNA biosynthesis: 17, 0
- Arginine and proline metabolism: 16, 0
- Phenylalanine, tyrosine and tryptophan biosynthesis: 16, 0
- Alanine, aspartate and glutamate metabolism: 15, 0
- Glycine, serine and threonine metabolism: 15, 0
- Glycerophospholipid metabolism: 15, 0
- Nicotinate and nicotinamide metabolism: 14, 0
- Starch and sucrose metabolism: 13, 0
- Pyruvate metabolism: 13, 0
- Fatty acid biosynthesis: 13, 0
- Valine, leucine and isoleucine biosynthesis: 13, 0
- Terpenoid backbone biosynthesis: 13, 0
- Pantothenate and CoA biosynthesis: 11, 0
- Riboflavin metabolism: 10, 0
- Pentose and glucuronate interconversions: 8, 0
- Citrate cycle (TCA cycle): 8, 0
- Propanoate metabolism: 8, 0
- Pentose phosphate pathway: 8, 0
- Histidine metabolism: 8, 0
- Valine, leucine and isoleucine degradation: 8, 0
- Streptomycin biosynthesis: 7, 0
- Thiamine metabolism: 7, 0
- Ubiquinone and other terpenoid-quinone biosynthesis: 7, 0
- Glycerolipid metabolism: 7, 0
- Folate biosynthesis: 7, 0
- Peptidoglycan biosynthesis: 7, 0
- Drug metabolism - other enzymes: 7, 0
- Nitrogen metabolism: 6, 0
- Inositol phosphate metabolism: 6, 0
- Vitamin B6 metabolism: 6, 0
- Chloroalkane and chloroalkene degradation: 6, 0
- Glutathione metabolism: 5, 0
- Tryptophan metabolism: 5, 0
- Cyanoamino acid metabolism: 5, 0
- Fatty Acid Degradation: 4, 0
- Glyoxylate and dicarboxylate metabolism: 4, 0
- Phosphonate and phosphinate metabolism: 4, 0
- Benzoate degradation: 4, 0
- Primary bile acid biosynthesis: 4, 0
- Sphingolipid metabolism: 4, 0
- Chlorocyclohexane and chlorobenzene degradation: 4, 0
- Lysine degradation: 3, 0
- Phenylalanine metabolism: 3, 0
- Tyrosine metabolism: 3, 0
- Biotin metabolism: 3, 0
- Butanoate metabolism: 3, 0
- Fructose and mannose metabolism: 3, 0
- Phenylpropanoid biosynthesis: 3, 0
- Selenocompound metabolism: 3, 0
- alpha-Linolenic acid metabolism: 3, 0
- Nitrotoluene degradation: 3, 0
- Drug metabolism - cytochrome P450: 3, 0
- Taurine and hypotaurine metabolism: 2, 0
- Sulfur metabolism: 2, 0
- D-Alanine metabolism: 2, 0
- Aminobenzoate degradation: 2, 0
- C5-Branched dibasic acid metabolism: 2, 0
- D-Glutamine and D-glutamate metabolism: 2, 0
- Butirosin and neomycin biosynthesis: 2, 0
- Naphthalene degradation: 2, 0
- Metabolism of xenobiotics by cytochrome P450: 2, 0
- adenosylcobalamin biosynthesis II (aerobic): 2, 0
- glycine betaine biosynthesis IV (from glycine): 2, 0
- Ether lipid metabolism: 2, 0
- One carbon pool by folate: 2, 0
- (aminomethyl)phosphonate degradation: 1, 0
- 2'-deoxymugineic acid phytosiderophore biosynthesis: 1, 0
- pyruvate fermentation to acetate and lactate I: 1, 0
- beta-Alanine metabolism: 1, 0
- S-methyl-5-thio-alpha-D-ribose 1-phosphate degradation II: 1, 0
- beta-alanine biosynthesis II: 1, 0
- Fatty acid elongation: 1, 0
- Carbon fixation in photosynthetic organisms: 1, 0
- sedoheptulose bisphosphate bypass: 1, 0
- Synthesis and degradation of ketone bodies: 1, 0
- Retinol metabolism: 1, 0
- L-lysine biosynthesis I: 1, 0
- cyclic 2,3-bisphosphoglycerate biosynthesis: 1, 0
- glycocholate metabolism (bacteria): 1, 0
- phenylmercury acetate degradation: 1, 0
- superpathway of seleno-compound metabolism: 1, 0
- D-Arginine and D-ornithine metabolism: 1, 0
- lactose degradation II: 1, 0
- Caprolactam degradation: 1, 0
- acetyl-CoA fermentation to butanoate II: 1, 0
- Bisphenol degradation: 1, 0
- superpathway of purine nucleotides de novo biosynthesis II: 1, 0
- long-chain fatty acid activation: 1, 0
- hydrogen oxidation II (aerobic, NAD): 1, 0
- N-Glycan biosynthesis: 1, 0
- Glycosphingolipid biosynthesis - ganglio series: 1, 0
- Penicillin and cephalosporin biosynthesis: 1, 0
- hydrogen oxidation III (anaerobic, NADP): 1, 0
- hypusine biosynthesis: 1, 0
- UREA CYCLE: 1, 0
- vancomycin resistance I: 1, 0
- Ascorbate and aldarate metabolism: 1, 0
- Biosynthesis of unsaturated fatty acids: 1, 0
- Styrene degradation: 1, 0
- superpathway of cytosolic glycolysis (plants), pyruvate dehydrogenase and TCA cycle: 1, 0
- superpathway of branched chain amino acid biosynthesis: 1, 0
- Flavone and flavonol biosynthesis: 1, 0
- Lipoic acid metabolism: 1, 0
- ketogluconate metabolism: 1, 0
- ATP biosynthesis: 1, 0
- L-leucine degradation I: 1, 0

Biomass reaction Biomass_Bacteria: 54.613 H2O + 59.98 ATP + 0.001787 NAD + 4.5e-05 NADH + 0.000335 NADPH + 0.000112 NADP + 0.000168 CoA + 0.01128 NH3 + 0.000223 FAD + 0.000223 Pyridoxal phosphate + 0.000223 S-Adenosyl-L-methionine + 0.000279 Acetyl-CoA + 0.2557 L-Glutamate + 0.000223 Heme + 0.003008 Mn2+ + 0.5953 Glycine + 0.003008 Zn2+ + 0.4991 L-Alanine + 0.2091 GTP + 0.3334 L-Lysine + 0.2342 L-Aspartate + 0.000223 GSH + 0.00376 Sulfate + 0.2874 L-Arginine + 0.1298 CTP + 0.2557 L-Glutamine + 0.2097 L-Serine + 0.000223 TPP + 0.003008 Cu2+ + 0.1493 L-Methionine + 0.1401 UTP + 0.004512 Ca2+ + 0.05523 L-Tryptophan + 0.18 L-Phenylalanine + 0.134 L-Tyrosine + 3.1e-05 Malonyl-CoA + 9.8e-05 Succinyl-CoA + 0.08899 L-Cysteine + 0.000223 Tetrahydrofolate + 0.004512 Cl- + 0.4378 L-Leucine + 0.02481 dATP + 0.03327 Putrescine + 0.0921 L-Histidine + 0.000223 5-10-Methylenetetrahydrofolate + 0.2148 L-Proline + 0.2342 L-Asparagine + 0.003008 Co2+ + 0.4119 L-Valine + 0.2465 L-Threonine + 0.000223 10-Formyltetrahydrofolate + 0.000223 Chorismate + 0.000223 Riboflavin + 0.02561 dGTP + 0.007519 Mg + 0.006744 Spermidine + 0.2823 L-Isoleucine + 0.000223 5-Methyltetrahydrofolate + 0.02561 dCTP + 0.02481 TTP + 0.000223 Siroheme + 5.5e-05 Bactoprenyl diphosphate + 0.006767 Fe2+ + 0.006767 fe3 + 0.001345 two linked disacharide tripeptide murein units (uncrosslinked, middle of chain) + 0.000605 two disacharide linked murein units, tripeptide crosslinked tetrapeptide (A2pm->D-ala) (middle of chain) + 0.005381 two linked disacharide tetrapeptide murein units (uncrosslinked, middle of chain) + 0.005448 two disacharide linked murein units, tetrapeptide corsslinked tetrapeptide (A2pm->D-ala) (middle of chain) + 0.000673 three disacharide linked murein units (tetrapeptide crosslinked tetrapeptide (A2pm->D-ala) & tetrapeptide corsslinked tetrapeptide (A2pm->D-ala)) (middle of chain) => 59.81 ADP + 58.8062 Phosphate + 0.7498 PPi + 59.81 H+ + Biomass